Gut microbiome atlas model msp_0186: Pyruvate metabolism
Organism: [Clostridium] sp. CAG:299 (metagenomic species pangenome msp_0186)
11 reactions.
The model file names no subsystems; reactions are grouped by the subsystem or pathway that their identifiers have in BiGG, VMH, KEGG or MetaCyc, so a group may be only a fragment of its pathway.

1. ATP:pyruvate,orthophosphate phosphotransferase (rxn00151), EC 2.7.9.1
   PPi + AMP + Phosphoenolpyruvate => ATP + Phosphate + Pyruvate + H+  (cytosol)

2. Acetyl-CoA:formate C-acetyltransferase (rxn00157), EC 2.3.1.54
   CoA + Pyruvate => Acetyl-CoA + Formate  (cytosol)

3. (S)-Malate:NADP+ oxidoreductase(oxaloacetate-decarboxylating) (rxn00159), EC 1.1.1.38, 1.1.1.39, 1.1.1.40, 4.1.1.3
   NAD + L-Malate <=> NADH + CO2 + Pyruvate  (cytosol)

4. (S)-Malate:NADP+ oxidoreductase(oxaloacetate-decarboxylating) (rxn00161), EC 1.1.1.38, 1.1.1.39, 1.1.1.40, 4.1.1.3
   NADP + L-Malate <=> NADPH + CO2 + Pyruvate  (cytosol)

5. (R)-Lactate:NAD+ oxidoreductase (rxn00500), EC 1.1.1.28
   NADH + Pyruvate + H+ => NAD + D-Lactate  (cytosol)

6. Oxaloacetate carboxy-lyase (rxn00162), EC 4.1.1.3
   Oxaloacetate + H+ => CO2 + Pyruvate  (cytosol)

7. Acetyl phosphate phosphohydrolase (rxn00227), EC 3.6.1.7
   H2O + Acetylphosphate => Phosphate + Acetate + 2 H+  (cytosol)

8. S-(2-Hydroxyacyl)glutathione hydrolase (rxn01274), EC 3.1.2.6
   H2O + (R)-S-Lactoylglutathione => GSH + H+ + D-Lactate  (cytosol)

9. NTP:pyruvate O2-phosphotransferase (rxn01667), EC 2.7.1.40
   Phosphoenolpyruvate + NDP => Pyruvate + NTP  (cytosol)

10. (R)-S-Lactoylglutathione methylglyoxal-lyase (isomerizing) (rxn01834), EC 4.4.1.5
   (R)-S-Lactoylglutathione => GSH + 2-Oxopropanal  (cytosol)

11. (R)-Lactaldehyde:NAD+ oxidoreductase (rxn01831), EC 1.1.1.78, 1.1.1.79, 1.1.1.21
   NADH + H+ + 2-Oxopropanal => NAD + D-Lactaldehyde  (cytosol)